1196190.3 (emmamglass/PATHGENN): Nicotinate and nicotinamide metabolism
Organism: Listeria monocytogenes serotype 1/2a str. 10-1047
17 reactions and 23 genes.
The model file names no subsystems; reactions are grouped by the subsystem or pathway that their identifiers have in BiGG, VMH, KEGG or MetaCyc, so a group may be only a fragment of its pathway.
Gene identifiers with a prefix, such as has:Halsa_0295, appear to be sequence matches in KEGG and can belong to other species.

- 2,5-Dihydroxypyridine + O2 -> N-Formyl maleamic acid + H+ in the cytosol. 2,5-Dihydroxypyridine:Oxygen 5,6-Oxidoreductase (EC 1.13.11.9), encoded by has:Halsa_0295.
- H2O + NAD -> AMP + 2 H+ + Nicotinamide ribonucleotide in the cytosol. NAD diphosphatase (EC 3.6.1.22, 3.6.1.9), encoded by acra:BSY15_422.
- Nicotinamide ribonucleotide + ATP <-> NAD + PPi in the cytosol. Atp:Nicotinamide-Nucleotide Adenylyltransferase, Nucleus (EC 2.7.7.1, 2.7.7.18), encoded by lbw:C3V36_10360 or smf:Smon_0517 or mul:MUL_3692 or lmn:LM5578_1630.
- ATP + N-Ribosylnicotinamide <-> ADP + H+ + Nicotinamide ribonucleotide in the cytosol. ATP:N-ribosylnicotinamide 5'-phosphotransferase (EC 2.7.1.22), encoded by smf:Smon_0517.
- H2O + Nicotinamide ribonucleotide <-> Phosphate + N-Ribosylnicotinamide in the cytosol. Nicotinamide ribonucleotide phosphohydrolase (EC 3.1.3.5), encoded by bih:BIP78_1623 or pbut:DTO10_09525 or pdh:B9T62_01610 or lmr:LMR479A_0138.
- N-Ribosylnicotinamide + Phosphate <-> Nicotinamide + H+ + Ribose 1-phosphate in the cytosol. N-Ribosylnicotinamide:orthophosphate ribosyltransferase (EC 2.4.2.1), encoded by lmo:lmo1953 or lmo:lmo1856.
- H2O + Nicotinamide <-> NH3 + Niacin in the cytosol. Nicotinamidase (EC 3.5.1.19, 3.5.1.4), encoded by lmo:lmo2571.
- Nicotinate D-ribonucleoside + Phosphate <-> Niacin + H+ + Ribose 1-phosphate in the cytosol. Nicotinate D-ribonucleoside:orthophosphate ribosyltransferase (EC 2.4.2.1), encoded by lmo:lmo1953 or lmo:lmo1856.
- PPi + Nicotinate ribonucleotide <-> PRPP + Niacin in the cytosol. Nicotinate Phosphoribosyltransferase (EC 2.4.2.11), encoded by aaxa:NCTC10138_01451 or lmo:lmo1092.
- H2O + Nicotinamide ribonucleotide <-> NH3 + Nicotinate ribonucleotide in the cytosol. Nicotinamide-D-ribonucleotide amidohydrolase (EC 3.5.1.42), encoded by lmn:LM5578_1538.
- Nicotinate ribonucleotide + ATP -> Deamido-NAD + PPi in the cytosol. Atp:Nicotinamide-Nucleotide Adenylyltransferase, Nucleus (EC 2.7.7.1, 2.7.7.18), encoded by lbw:C3V36_10360 or smf:Smon_0517 or mul:MUL_3692 or lmn:LM5578_1630.
- ATP + NH3 + Deamido-NAD -> NAD + PPi + AMP + 2 H+ in the cytosol. Nad(+) Synthetase (EC 6.3.1.5, 6.3.5.1), encoded by ble:BleG1_2142 or lmn:LM5578_1176.
- H2O + Deamido-NAD <-> AMP + 2 H+ + Nicotinate ribonucleotide in the cytosol. Deamino-NAD+ nucleotidohydrolase (EC 3.6.1.22, 3.6.1.9), encoded by acra:BSY15_422.
- H2O + Nicotinate ribonucleotide -> Phosphate + Nicotinate D-ribonucleoside in the cytosol. Nicotinate D-ribonucleotide phosphohydrolase (EC 3.1.3.5), encoded by bih:BIP78_1623 or pbut:DTO10_09525 or pdh:B9T62_01610 or lmr:LMR479A_0138.
- O2 + L-Aspartate -> H2O2 + Iminoaspartate in the cytosol. L-Aspartate Oxidase (EC 1.4.3.16), encoded by lmn:LM5578_2225.
- Iminoaspartate + Glycerone-phosphate -> Quinolinate + 2 H2O + Phosphate + H+ in the cytosol. Quinolinate Synthase (EC 2.5.1.72), encoded by saga:M5M_19155 or lmn:LM5578_2227.
- ATP + NAD <-> NADP + ADP + H+ in the cytosol. Rxnbwi-19.X (EC 2.7.1.23), encoded by lmo:lmo1586 or lmo:lmo0968.